One subsystem of AGORA2 Bacillus cereus AH1271, a genome-scale metabolic model of Bacillus cereus AH1271, version 2.01: 18 reactions and 44 genes.

reaction | equation | compartment | EC | gene rule | PMID
ATP:erythritol 4-phosphotransferase | ATP + Erythritol <=> ADP + D-Erythritol 4-phosphate | cytosol | - | BCERE0028_RS04760 or WP_000760000.1 | -
D-Fructose 1-Phosphate D-Glyceraldehyde-3-Phosphate-Lyase | D-Fructose 1-phosphate <=> Dihydroxyacetone phosphate + D-Glyceraldehyde | cytosol | 4.1.2.13 | BCERE0028_RS08370 or BCERE0028_RS24840 | -
Triokinase | ATP + D-Glyceraldehyde => ADP + Glyceraldehyde 3-phosphate + H+ | cytosol | 2.7.1.28 | BCERE0028_RS11105 or BCERE0028_RS01455 or BCERE0028_RS01085 or BCERE0028_RS06335 or WP_000869575.1 or BCERE0028_RS10720 or BCERE0028_RS11085 or BCERE0028_RS01660 | -
Fructose-2, 6-Bisphosphate 2-Phosphatase | beta-D-fructofuranose 2,6-bisphosphate(4-) + H2O => D-Fructose 6-phosphate + phosphate | cytosol | 3.1.3.46 | BCERE0028_RS18530 or BCERE0028_RS14295 or WP_000288761.1 | -
ADP:D-fructose-6-phosphate 1-phosphotransferase | ADP + D-Fructose 6-phosphate <=> AMP + D-Fructose 1,6-bisphosphate + H+ | cytosol | - | WP_001132880.1 or BCERE0028_RS03025 | -
ITP:D-fructose-6-phosphate 1-phosphotransferase | D-Fructose 6-phosphate + ITP(3-) <=> D-Fructose 1,6-bisphosphate + H+ + IDP(3-) | cytosol | - | WP_000148216.1 or BCERE0028_RS00075 or BCERE0028_RS00070 | -
Mannose-6-Phosphate Isomerase | D-Mannose 6-phosphate <=> D-Fructose 6-phosphate | cytosol | 5.3.1.8 | WP_000841832.1 or BCERE0028_RS24390 or BCERE0028_RS24425 or BCERE0028_RS24395 or WP_000138683.1 or BCERE0028_RS13580 | -
UTP:D-Fructose-6-Phosphate 1-Phosphotransferase | D-Fructose 6-phosphate + UTP => D-Fructose 1,6-bisphosphate + H+ + UDP | cytosol | - | BCERE0028_RS00075 or WP_000148216.1 or BCERE0028_RS00070 | -
Fucokinase | ATP + L-fucose => ADP + L-Fucose 1-phosphate + H+ | cytosol | 2.7.1.52 | WP_000640831.1 or BCERE0028_RS16825 or BCERE0028_RS08375 or WP_000562122.1 | -
mannose-1-phosphate guanylyltransferase | GTP + H+ + D-Mannose 1-phosphate => GDP-alpha-D-mannose(2-) + Diphosphate | cytosol | 2.7.7.13 | (WP_000767083.1 or BCERE0028_RS19740) or (WP_000767083.1 or BCERE0028_RS19740) | -
GDP-D-Mannose Dehydratase | GDP-alpha-D-mannose(2-) => GDP-4-dehydro-6-deoxy-alpha-D-mannose(2-) + H2O | cytosol | 4.2.1.47 | BCERE0028_RS24335 or WP_000709515.1 | -
GDP-L-Fucose Synthase | GDP-4-dehydro-6-deoxy-alpha-D-mannose(2-) + H+ + NADPH => GDP-L-fucose(2-) + NADP+ | cytosol | 1.1.1.271 | BCERE0028_RS24330 | -
Mannose-1-Phosphate Guanylyltransferase (GDP) | GDP + H+ + D-Mannose 1-phosphate => GDP-alpha-D-mannose(2-) + phosphate | cytosol | 2.7.7.22 | BCERE0028_RS24385 or BCERE0028_RS24385 | -
Phosphomannomutase | D-Mannose 1-phosphate <=> D-Mannose 6-phosphate | cytosol | 5.4.2.8 | BCERE0028_RS19740 | -
salicylaldehyde:NAD+ oxidoreductase | H2O + NAD+ + Salicylaldehyde <=> 2 H+ + NADH + Salicylic acid, o-Hydroxybenzoic acid | cytosol | - | WP_000570355.1 or BCERE0028_RS18095 or WP_000414853.1 or BCERE0028_RS11100 | -
xylose isomerase | D-glucose <=> D-Fructose | cytosol | 5.3.1.5 | WP_000103655.1 or BCERE0028_RS23000 | -
Hexokinase (D-Fructose:ATP) | ATP + D-Fructose => ADP + D-Fructose 6-phosphate + H+ | cytosol | 2.7.1.1, 2.7.1.4 | WP_000755110.1 or BCERE0028_RS27030 | -
UTP:D-Tagatose 6-phosphate 1-phosphotransferase | D-Tagatose 6-phosphate + UTP <=> H+ + D-Tagatose 1,6-biphosphate + UDP | cytosol | - | BCERE0028_RS00075 or WP_000148216.1 or BCERE0028_RS00070 | -

Subsystem: Fructose and mannose metabolism